One subsystem of Francisella tularensis subsp. tularensis Schu 4 (ModelSEED/ProjectNotebooks), a genome-scale metabolic model of Francisella tularensis subsp. tularensis SCHU S4: 7 reactions and 3 genes.
The model file names no subsystems; reactions are grouped by the subsystem or pathway that their identifiers have in BiGG, VMH, KEGG or MetaCyc, so a group may be only a fragment of its pathway.

1. L-Valine:2-oxoglutarate aminotransferase, EC 2.6.1.42, 2.6.1.6
   2-Oxoglutarate + L-Valine ⇌ L-Glutamate + 3-Methyl-2-oxobutanoate  (cytosol)
   Genes: peg_689

2. L-Leucine:2-oxoglutarate aminotransferase, EC 2.6.1.42, 2.6.1.6, 2.6.1.67
   2-Oxoglutarate + L-Leucine ⇌ 4MOP + L-Glutamate  (cytosol)
   Genes: peg_689

3. L-Isoleucine:2-oxoglutarate aminotransferase, EC 2.6.1.42
   2-Oxoglutarate + L-Isoleucine ⇌ 3MOP + L-Glutamate  (cytosol)
   Genes: peg_689

4. (2S,3S)-3-hydroxy-2-methylbutanoyl-CoA:NAD+ oxidoreductase, EC 1.1.1.178, 1.1.1.35
   NAD + 2-methyl-3-hydroxy-butyryl-CoA ⇌ 2-Methylacetoacetyl-CoA + H+ + NADH  (cytosol)
   Genes: peg_1237

5. Propanoyl-CoA:acetyl-CoA C-acyltransferase, EC 2.3.1.16, 2.3.1.9
   Propionyl-CoA + Acetyl-CoA ⇌ 2-Methylacetoacetyl-CoA + CoA  (cytosol)
   Genes: peg_1238

6. (2S,3S)-3-Hydroxy-2-methylbutanoyl-CoA hydro-liase, EC 4.2.1.17
   2-methyl-3-hydroxy-butyryl-CoA ⇌ H2O + Tiglyl-CoA  (cytosol)
   Genes: peg_1237

7. (S)-3-Hydroxyisobutyryl-CoA hydro-lyase, EC 4.2.1.17
   H2O + Methacrylyl-CoA ⇌ (S)-3-Hydroxyisobutyryl-CoA  (cytosol)
   Genes: peg_1237

Subsystem: Valine, leucine and isoleucine degradation